Phenylalanine, tyrosine and tryptophan biosynthesis in an organism or community that the file does not name
Subsystem of 2014_06_19_bad_fd_off (marichards/methanococcus), a genome-scale metabolic model of an organism or community that the file does not name. It holds 19 reactions and 17 genes.
The model file names no subsystems; reactions are grouped by the subsystem or pathway that their identifiers have in BiGG, VMH, KEGG or MetaCyc, so a group may be only a fragment of its pathway.

reaction | equation | compartment | EC | gene rule | PMID
rxn01270_c0: L-Aspartate:2-oxoglutarate aminotransferase | Oxaloacetate + Pretyrosine ⇌ L-Aspartate + Prephenate | cytosol | 2.6.1.57, 2.6.1.78 | mmp1072 or mmp1527 | -
rxn01000_c0: Prephenate hydro-lyase (decarboxylating) | H + Prephenate → CO2 + H2O + Phenylpyruvate | cytosol | 4.2.1.51, 4.2.1.91 | mmp1528 | -
rxn01269_c0: Prephenate:NADP+ oxidoreductase(decarboxylating) | NADP + Prephenate → CO2 + NADPH + p-hydroxyphenylpyruvate | cytosol | 1.3.1.13 | mmp1514 | -
rxn01268_c0: Prephenate:NAD+ oxidoreductase(decarboxylating) | NAD + Prephenate → CO2 + NADH + p-hydroxyphenylpyruvate | cytosol | 1.3.1.12 | mmp1514 | -
rxn01739_c0: ATP:shikimate 3-phosphotransferase | ATP + Shikimate ⇌ ADP + 3-phosphoshikimate | cytosol | 2.7.1.71 | mmp0320 | -
rxn02476_c0: Phosphoenolpyruvate:3-phosphoshikimate | Phosphoenolpyruvate + 3-phosphoshikimate ⇌ H + Phosphate + 5-O-1-Carboxyvinyl-3-phosphoshikimate | cytosol | 2.5.1.19 | mmp1205 | -
rxn01255_c0: 5-O-(1-Carboxyvinyl)-3-phosphoshikimate phosphate-lyase | 5-O-1-Carboxyvinyl-3-phosphoshikimate → H + Phosphate + Chorismate | cytosol | 4.2.3.5 | mmp1333 | -
rxn00726_c0: Chorismate pyruvate-lyase (amino-accepting) | NH3 + Chorismate → H + H2O + Pyruvate + Anthranilate | cytosol | 4.1.3.27 | mmp1006 and mmp1005 | -
rxn00791_c0: N-(5-Phospho-D-ribosyl)anthranilate:pyrophosphate | PRPP + Anthranilate → PPi + N-5-phosphoribosyl-anthranilate | cytosol | 2.4.2.18 | mmp1007 | -
rxn02508_c0: N-(5-Phospho-beta-D-ribosyl)anthranilate ketol-isomerase | N-5-phosphoribosyl-anthranilate ⇌ 1-2-carboxyphenylamino-1-deoxyribulose_5-phosphate | cytosol | 5.3.1.24 | mmp1004 | -
rxn02507_c0: 1-(2-Carboxyphenylamino)-1-deoxy-D-ribulose-5-phosphate | H + 1-2-carboxyphenylamino-1-deoxyribulose_5-phosphate → CO2 + H2O + Indoleglycerol_phosphate | cytosol | 4.1.1.48 | mmp1008 | -
rxn01682_c0: (1S,2R)-1-C-(indol-3-yl)glycerol 3-phosphate | Indoleglycerol_phosphate ⇌ Glyceraldehyde3-phosphate + indol | cytosol | 4.1.2.8, 4.2.1.20 | mmp1002 and mmp1003 | -
rxn00474_c0: L-Serine hydro-lyase (adding indoleglycerol-phosphate) | L-Serine + indol → H2O + L-Tryptophan | cytosol | 4.2.1.122, 4.2.1.20 | mmp1002 and mmp1003 | -
rxn00727_c0: Chorismate pyruvate-lyase (amino-accepting) | L-Glutamine + Chorismate → H + L-Glutamate + Pyruvate + Anthranilate | cytosol | 4.1.3.27 | mmp1006 and mmp1005 | -
rxn01256_c0: Chorismate pyruvatemutase | Chorismate → Prephenate | cytosol | 5.4.99.5 | - | -
rxn01740_c0: Shikimate:NADP+ 5-oxidoreductase | NADP + Shikimate ⇌ H + NADPH + 3-Dehydroshikimate | cytosol | 1.1.1.25, 1.1.1.282 | mmp0936 | -
rxn01332_c0: Phosphoenolpyruvate:D-erythrose-4-phosphate | H2O + Phosphoenolpyruvate + D-Erythrose4-phosphate → H + DAHP + Phosphate | cytosol | 2.5.1.54, 4.1.2.15 | mmp1528 | -
rxn02212_c0: 2-Dehydro-3-deoxy-D-arabino-heptonate 7-phosphate phosphate-lyase | DAHP → H + 5-Dehydroquinate + Phosphate | cytosol | 4.2.3.4 | mmp0006 | -
rxn02213_c0: 3-Dehydroquinate hydro-lyase | 5-Dehydroquinate → H2O + 3-Dehydroshikimate | cytosol | 4.2.1.10 | mmp1394 | -

Genes: mmp0006, mmp1002, mmp1003, mmp1008, mmp1394, mmp1072, mmp1527, mmp1528, mmp1006, mmp1005, mmp1333, mmp1205, mmp1514, mmp0320, mmp1004, mmp0936, mmp1007